Lipopolysaccharide biosynthesis in an organism or community that the file does not name
Subsystem of MegaModel for ASV01255;seqs=8684;samples=88 from 1 members (ModelSEED/MicrobiomeNotebooks), a genome-scale metabolic model of an organism or community that the file does not name. It holds 4 reactions and 4 genes.
The model file names no subsystems; reactions are grouped by the subsystem or pathway that their identifiers have in BiGG, VMH, KEGG or MetaCyc, so a group may be only a fragment of its pathway.

1. 3-deoxy-D-manno-octulosonic acid transferase (CDOSKT), EC 2.4.99.13
   CMP-3-deoxy-D-manno-octulosonate + KDO-lipid IV(A) <-> CMP + KDO(2)-lipid IV(A) + H+  (cytosol)
   Genes: NSB1T_RS28255

2. 3-deoxy-D-manno-octulosonic-acid 8-phosphate synthease, reversible (KDOPSr), EC 2.5.1.55
   D-Arabinose 5-phosphate + H2O + Phosphoenolpyruvate <-> 3-Deoxy-D-manno-octulosonate 8-phosphate + phosphate  (cytosol)
   Genes: NSB1T_RS21355

3. sedoheptulose 7-phosphate isomerase (reversible) (S7PIr), EC 5.3.1.-
   Sedoheptulose 7-phosphate <-> D-Glycero-D-manno-heptose 7-phosphate  (cytosol)

4. dTDP-4-dehydrorhamnose reductase, reversible (TDPDRRr), EC 1.1.1.133
   dTDP-4-dehydro-6-deoxy-L-mannose(2-) + H+ + NADPH <-> dTDP-L-rhamnose + NADP+  (cytosol)
   Genes: NSB1T_RS26400 or NSB1T_RS16385

Genes: NSB1T_RS28255, NSB1T_RS21355, NSB1T_RS26400, NSB1T_RS16385